A KEGG organism pathway
Organism: Peribacillus sp. JNUCC41 (Prokaryotes > Bacteria > Bacilli > Peribacillus)
Derived from the reference map by orthology, which does not show that the pathway is active here.
Only part of this genome's gene assignments is listed here.

Interactions and regulation (reference wiring, genes placed by orthology):
Key: -> activation, -| inhibition, => induced expression, =| repressed expression, --- binding, -+- dissociation, ..> indirect effect, -/- lost interaction, ... state change.
JNUCC41_06030 [luxS] is linked to R-THMF (relation type not given)

Genes:
JNUCC41_06780: GTP cyclohydrolase II [K01497; EC 3.5.4.25]
JNUCC41_22110: GTP cyclohydrolase II [K01497; EC 3.5.4.25]
trpE (JNUCC41_16220): anthranilate synthase component I [K01657; EC 4.1.3.27]
JNUCC41_16225: anthranilate synthase component II [K01658; EC 4.1.3.27]
JNUCC41_01115: long-chain-fatty-acid---CoA ligase [K01897; EC 6.2.1.3]
JNUCC41_14735: long-chain-fatty-acid---CoA ligase [K01897; EC 6.2.1.3]
JNUCC41_15845: long-chain-fatty-acid---CoA ligase [K01897; EC 6.2.1.3]
JNUCC41_19200: long-chain-fatty-acid---CoA ligase [K01897; EC 6.2.1.3]
JNUCC41_19230: long-chain-fatty-acid---CoA ligase [K01897; EC 6.2.1.3]
JNUCC41_20520: long-chain-fatty-acid---CoA ligase [K01897; EC 6.2.1.3]
JNUCC41_00555: branched-chain amino acid ABC transporter permease [K01997]
JNUCC41_00560: ABC transporter substrate-binding protein [K01999]
JNUCC41_02495: ABC transporter substrate-binding protein [K02035]
JNUCC41_19260: ABC transporter ATP-binding protein [K02052]
JNUCC41_04070: ABC transporter substrate-binding protein [K02055]
secA (JNUCC41_07590): preprotein translocase subunit SecA [K03070; EC 7.4.2.8]
secA (JNUCC41_07795): preprotein translocase subunit SecA [K03070; EC 7.4.2.8]
secE (JNUCC41_09590): preprotein translocase subunit SecE [K03073]
secG (JNUCC41_07320): preprotein translocase subunit SecG [K03075]
secY (JNUCC41_09765): preprotein translocase subunit SecY [K03076]
ffh (JNUCC41_16850): signal recognition particle subunit SRP54 [K03106; EC 3.6.5.4]
ftsY (JNUCC41_16835): fused signal recognition particle receptor [K03110]
yajC (JNUCC41_00660): preprotein translocase subunit YajC [K03210]
yidC (JNUCC41_08950): YidC/Oxa1 family membrane protein insertase [K03217]
yidC (JNUCC41_15740): YidC/Oxa1 family membrane protein insertase [K03217]
hfq (JNUCC41_17585): host factor-I protein [K03666]
JNUCC41_06030: S-ribosylhomocysteine lyase [K07173; EC 4.4.1.21]
spo0A (JNUCC41_25710): two-component system, response regulator, stage 0 sporulation protein A [K07699]
ribD (JNUCC41_06775): bifunctional diaminohydroxyphosphoribosylaminopyrimidine deaminase/5-amino-6-(5-phosphoribosylamino)uracil reductase RibD [K11752; EC 3.5.4.26, 1.1.1.193]
secDF (JNUCC41_00635): SecD/SecF fusion protein [K12257]
JNUCC41_22785: ABC transporter ATP-binding protein [K15583]

The pathway described above: Quorum sensing - Peribacillus sp. JNUCC41
KEGG pathway perj02024
Class: Cellular Processes > Cellular community - prokaryotes
